AGORA 1.03 Bacillus pumilus ATCC 7061, a genome-scale metabolic model of Bacillus pumilus ATCC 7061: subsystems with one or two reactions

Polycyclic aromatic hydrocarbon degradation
- 1-Hydroxy-2-naphthoate + 2 H+ + NADH + O2 ⇌ 1,2-Naphthalenediol + CO2 + H2O + NAD+ in the cytosol. Salicylate hydroxylase (EC 1.14.13.1), encoded by g.2139.peg.3302.
- H+ + NADH + O2 + Salicylic acid, o-Hydroxybenzoic acid ⇌ Catechol + CO2 + H2O + NAD+ in the cytosol. salicylate,NADH:oxygen oxidoreductase (1-hydroxylating, decarboxylating), encoded by g.2139.peg.3302.

Aminobenzoate degradation
- 4-nitrophenyl phosphate(2-) + H2O → H+ + phosphate + 4-Hydroxynitrobenzene, p-Nitrophenol in the cytosol. 4-Nitrophenyl phosphate phosphohydrolase, encoded by g.2139.peg.3095 or g.2139.peg.848.

Methane metabolism
- D-arabino-6-Phospho-hex-3-ulose ⇌ D-Fructose 6-phosphate in the cytosol. 6-phospho-3-hexuloisomerase, encoded by g.2139.peg.2049 or g.2139.peg.2138.

Nucleotide sugar metabolism
- dTTP + D-Glucose 1-phosphate + H+ → dTDP-glucose(2-) + Diphosphate in the cytosol. Glucose-1-Phosphate Thymidylyltransferase (EC 2.7.7.24), encoded by g.2139.peg.1047.
- dTDP-glucose(2-) → dTDP-4-dehydro-6-deoxy-alpha-D-glucose(2-) + H2O in the cytosol. DTDPglucose 4, 6-Dehydratase (EC 4.2.1.46), encoded by g.2139.peg.1897.

Ascorbate and aldarate metabolism
- D-Galactarate → 5-Dehydro-4-deoxy-D-glucarate + H2O in the cytosol. galactarate dehydratase (EC 4.2.1.42), encoded by g.2139.peg.1897.

tRNA Charging
- L-Glutamyl-tRNA(Glu) + H+ + NADPH → L-Glutamate 1-semialdehyde + NADP+ + tRNA (Glu) in the cytosol. glutamyl-tRNA reductase (EC 1.2.1.70), encoded by g.2139.peg.2054.
- ATP + L-glutamate(1-) + tRNA (Glu) → AMP + L-Glutamyl-tRNA(Glu) + Diphosphate in the cytosol. Glutamyl-tRNA synthetase (EC 6.1.1, 6.1.1.17, 6.1.1.24), encoded by g.2139.peg.2979.

Squalene and cholesterol synthesis
- Isopentenyl diphosphate ⇌ Dimethylallyl diphosphate in the cytosol. Isopentenyl-Diphosphate D-Isomerase (EC 5.3.3.2), encoded by g.2139.peg.1070.
- ATP + (R)-mevalonate → (R)-5-phosphonatomevalonate(3-) + ADP + H+ in the cytosol. Mevalonate Kinase (ATP) Cytosol, encoded by g.2139.peg.2846 or g.2139.peg.852.

Lipopolysaccharide biosynthesis
- CTP + 3-Deoxy-D-manno-2-octulosonate → CMP-3-deoxy-D-manno-octulosonate + Diphosphate in the cytosol. 3-deoxy-manno-octulosonate cytidylyltransferase (EC 2.7.7.38), encoded by g.2139.peg.1681.
- dTDP-4-dehydro-6-deoxy-L-mannose(2-) + H+ + NADPH ⇌ dTDP-L-rhamnose + NADP+ in the cytosol. dTDP-4-dehydrorhamnose reductase, reversible, encoded by g.2139.peg.1863 or g.2139.peg.1863.

Taurine and hypotaurine metabolism
- L-cysteate(1-) + H+ → CO2 + Taurine in the cytosol. 3-Sulfoalanine Carboxy-Lyase (EC 4.1.1.15, 4.1.1.29), encoded by g.2139.peg.3387 or g.2139.peg.3133.

O-Glycan degradation
- GT1b + H2O → N-acetylneuraminate + GD1b in the cytosol. Sialidase, Cytosol (Neu2), encoded by g.2139.peg.2720 or g.2139.peg.1886 or g.2139.peg.1838 or g.2139.peg.1314 or g.2139.peg.1267.

Vitamin A metabolism
- NAD+ + All-trans-Retinol ⇌ H+ + NADH + All-trans-Retinal in the cytosol. Retinol Dehydrogenase (All-Trans) (EC 1.1.1.1, 1.1.1.105), encoded by g.2139.peg.1893.

Lipoate metabolism
- ATP + Lipoate ⇌ lipoyl-AMP(1-) + Diphosphate in the cytosol. RE1944 (EC 2.7.7.63, 6.3.1.20), encoded by g.2139.peg.3774.

Carbon fixation in photosynthetic organisms
- H2O + Sedoheptulose 1,7-bisphosphate → phosphate + Sedoheptulose 7-phosphate in the cytosol. Sedoheptulose 1,7-bisphosphate 1-phosphohydrolase, encoded by g.2139.peg.2344.

Biosynthesis of siderophore group nonribosomal peptides
- Isochorismate → pyruvate + Salicylic acid, o-Hydroxybenzoic acid in the cytosol. Isochorismate pyruvate-lyase (salicylate-forming), encoded by g.2139.peg.3168.

Selenoamino acid metabolism
- Selenohomocysteine + L-serine → H2O + Selenocystathionine in the cytosol. Selanocystathionine Beta-Synthase (EC 4.2.1.22), encoded by g.2139.peg.2726.

CoA catabolism
- N-[(R)-pantothenoyl]-L-cysteinate + ATP ⇌ N-((R)-4-Phosphopantothenoyl)-L-cysteine + ADP + H+ in the cytosol. ATP:Pantothenate 4-Phosphotransferase (EC 2.7.1.33), encoded by g.2139.peg.1200.

Bile acid synthesis
- NAD+ + 5beta-cholestane-3alpha,7alpha,26-triol ⇌ H+ + NADH + 3alpha,7alpha-dihydroxy-5beta-cholestan-26-al in the cytosol. Alcohol Dehydrogenase Bile Acid Biosynthesis, encoded by g.2139.peg.1893.